One subsystem of E3R18 (sirno/niche_expansion_data), a genome-scale metabolic model of an organism or community that the file does not name: 22 reactions and 21 genes.
The model file names no subsystems; reactions are grouped by the subsystem or pathway that their identifiers have in BiGG, VMH, KEGG or MetaCyc, so a group may be only a fragment of its pathway.

reaction | equation | compartment | EC | gene rule | PMID
3-deoxy-D-arabino-heptulosonate 7-phosphate synthetase | D-Erythrose 4-phosphate + H2O + Phosphoenolpyruvate → 2-Dehydro-3-deoxy-D-arabino-heptonate 7-phosphate + Phosphate | cytosol | 2.5.1.54 | SEED_fig_6666666_289138_peg_1079 | -
3-dehydroquinate synthase | 2-Dehydro-3-deoxy-D-arabino-heptonate 7-phosphate → 3-Dehydroquinate + Phosphate | cytosol | 4.2.3.4 | SEED_fig_6666666_289138_peg_2410 | -
3-dehydroquinate dehydratase, irreversible | 3-Dehydroquinate → 3-Dehydroshikimate + H2O | cytosol | 4.2.1.10 | SEED_fig_6666666_289138_peg_3644 | -
Shikimate dehydrogenase | 3-Dehydroshikimate + H+ + Nicotinamide adenine dinucleotide phosphate - reduced ⇌ Nicotinamide adenine dinucleotide phosphate + Shikimate | cytosol | 1.1.1.282 | SEED_fig_6666666_289138_peg_760 | -
Shikimate kinase | ATP + Shikimate → ADP + H+ + Shikimate 5-phosphate | cytosol | 2.7.1.71 | SEED_fig_6666666_289138_peg_1642 | -
3-phosphoshikimate 1-carboxyvinyltransferase | Phosphoenolpyruvate + Shikimate 5-phosphate ⇌ 5-O-(1-Carboxyvinyl)-3-phosphoshikimate + Phosphate | cytosol | 2.5.1.19 | SEED_fig_6666666_289138_peg_2412 | -
Chorismate synthase | 5-O-(1-Carboxyvinyl)-3-phosphoshikimate → Chorismate + Phosphate | cytosol | 4.2.3.5 | SEED_fig_6666666_289138_peg_1623 | -
Anthranilate synthase | Chorismate + L-Glutamine → Anthranilate + L-Glutamate + H+ + Pyruvate | cytosol | 4.1.3.27 | SEED_fig_6666666_289138_peg_4062 or SEED_fig_6666666_289138_peg_4063 or SEED_fig_6666666_289138_peg_4064 or (SEED_fig_6666666_289138_peg_4062 and SEED_fig_6666666_289138_peg_4063) | -
Anthranilate phosphoribosyltransferase | Anthranilate + 5-Phospho-alpha-D-ribose 1-diphosphate → Diphosphate + N-(5-Phospho-D-ribosyl)anthranilate | cytosol | 2.4.2.18 | SEED_fig_6666666_289138_peg_4062 or SEED_fig_6666666_289138_peg_4064 | -
Phosphoribosylanthranilate isomerase (irreversible) | N-(5-Phospho-D-ribosyl)anthranilate → 1-(2-Carboxyphenylamino)-1-deoxy-D-ribulose 5-phosphate | cytosol | 5.3.1.24 | SEED_fig_6666666_289138_peg_4066 | -
Indole-3-glycerol-phosphate synthase | 1-(2-Carboxyphenylamino)-1-deoxy-D-ribulose 5-phosphate + H+ → C'-(3-Indolyl)-glycerol 3-phosphate + CO2 + H2O | cytosol | 4.1.1.48 | SEED_fig_6666666_289138_peg_4065 | -
Tryptophan synthase (indoleglycerol phosphate) | C'-(3-Indolyl)-glycerol 3-phosphate + L-Serine → Glyceraldehyde 3-phosphate + H2O + L-Tryptophan | cytosol | 4.2.1.20 | SEED_fig_6666666_289138_peg_4067 or SEED_fig_6666666_289138_peg_4068 or (SEED_fig_6666666_289138_peg_4067 and SEED_fig_6666666_289138_peg_4068) | -
Tryptophan synthase (indoleglycerol phosphate) | C'-(3-Indolyl)-glycerol 3-phosphate → Glyceraldehyde 3-phosphate + Indole | cytosol | 4.2.1.20 | SEED_fig_6666666_289138_peg_4067 or SEED_fig_6666666_289138_peg_4068 | -
Tryptophan synthase (indole) | Indole + L-Serine → H2O + L-Tryptophan | cytosol | 4.2.1.20 | SEED_fig_6666666_289138_peg_4067 | -
Phenylalanine transaminase | 2-Oxoglutarate + L-Phenylalanine ⇌ L-Glutamate + Phenylpyruvate | cytosol | 2.6.1.9 | SEED_fig_6666666_289138_peg_1081 or SEED_fig_6666666_289138_peg_1344 or SEED_fig_6666666_289138_peg_2108 or SEED_fig_6666666_289138_peg_2432 or SEED_fig_6666666_289138_peg_2436 | -
Tyrosine transaminase | 2-Oxoglutarate + L-Tyrosine ⇌ 3-(4-Hydroxyphenyl)pyruvate + L-Glutamate | cytosol | 2.6.1.1, 2.6.1.5, 2.6.1.57 | SEED_fig_6666666_289138_peg_1081 or SEED_fig_6666666_289138_peg_1344 or SEED_fig_6666666_289138_peg_2432 | -
Indolepyruvate ferredoxin oxidoreductase (hydroxyphenylpyvurate) | 3-(4-Hydroxyphenyl)pyruvate + Coenzyme A + Ferredoxin (oxidized form 4:2) ⇌ CO2 + H+ + 4 Hydroxyphenylacetyl CoA C29H42N7O18P3S + Ferredoxin (reduced form 4:2) | cytosol | - | - | -
Indolepyruvate ferredoxin oxidoreductase (phenylpyvurate) | Coenzyme A + Phenylpyruvate + Ferredoxin (oxidized form 4:2) ⇌ CO2 + H+ + Phenylacetyl-CoA + Ferredoxin (reduced form 4:2) | cytosol | - | - | -
Indolepyruvate ferredoxin oxidoreductase | Coenzyme A + Indolepyruvate + Ferredoxin (oxidized form 4:2) ⇌ CO2 + H+ + Ferredoxin (reduced form 4:2) + S-2-(indol-3-yl)acetyl-CoA | cytosol | - | - | -
Chorismate mutase | Chorismate → Prephenate | cytosol | 5.4.99.5 | SEED_fig_6666666_289138_peg_1079 or SEED_fig_6666666_289138_peg_1082 | -
Prephenate dehydrogenase | Nicotinamide adenine dinucleotide + Prephenate → 3-(4-Hydroxyphenyl)pyruvate + CO2 + Nicotinamide adenine dinucleotide - reduced | cytosol | 1.3.1.12 | SEED_fig_6666666_289138_peg_1080 | -
Prephenate dehydratase | H+ + Prephenate → CO2 + H2O + Phenylpyruvate | cytosol | 4.2.1.91 | SEED_fig_6666666_289138_peg_1082 | -

Genes: SEED_fig_6666666_289138_peg_4062, SEED_fig_6666666_289138_peg_4064, SEED_fig_6666666_289138_peg_4063, SEED_fig_6666666_289138_peg_1079, SEED_fig_6666666_289138_peg_1082, SEED_fig_6666666_289138_peg_1623, SEED_fig_6666666_289138_peg_2410, SEED_fig_6666666_289138_peg_3644, SEED_fig_6666666_289138_peg_4065, SEED_fig_6666666_289138_peg_1081, SEED_fig_6666666_289138_peg_1344, SEED_fig_6666666_289138_peg_2108, SEED_fig_6666666_289138_peg_2432, SEED_fig_6666666_289138_peg_2436, SEED_fig_6666666_289138_peg_1080, SEED_fig_6666666_289138_peg_4066, SEED_fig_6666666_289138_peg_2412, SEED_fig_6666666_289138_peg_760, SEED_fig_6666666_289138_peg_1642, SEED_fig_6666666_289138_peg_4067, SEED_fig_6666666_289138_peg_4068

Subsystem: Tyrosine, Tryptophan, and Phenylalanine Metabolism